Exchange and demand reactions in an organism or community that the file does not name
Subsystem of YH_bin_26_pep (JianfengLiu1/Biohydrogen_GEMs_iMeta), a genome-scale metabolic model of an organism or community that the file does not name. It holds 8 reactions.

Boundary reactions, extracellular space, both ways: Cellobiose; Myo-Inositol; D-Malate; Oxalate; Propanoyl phosphate; L-tartrate.

Boundary reactions, cytosol, leaves the system: 5-Methylthio-5-deoxy-D-ribulose 1-phosphate; Siroheme.